hydroxycinnamic acid tyramine amides biosynthesis in Phenylobacterium zucineum
Subsystem of Phenylobacterium-zucineum (paromita98/RECONSTRUCTION-OF-GENOME-SCALE-METABOLIC-MODEL), a genome-scale metabolic model of Phenylobacterium zucineum. It holds 3 reactions and 1 gene.

1. L-tyrosine carboxy-lyase (tyramine-forming) (rxn00529_c0), EC 4.1.1.28, 4.1.1.25
   H+ + L-Tyrosine → CO2 + Tyramine  (cytosol)
   Genes: NC_011144_1_765950_764532

2. Feruloyl-CoA:tyramine N-(hydroxycinnamoyl)transferase (rxn01718_c0), EC 2.3.1.110
   Tyramine + Feruloyl-CoA → H+ + CoA + N-Feruloyltyramine  (cytosol)

3. 3,4-Dihydroxy-L-phenylalanine carboxy-lyase (rxn01499_c0), EC 4.1.1.28, 4.1.1.25
   H+ + L-Dopa → CO2 + Dopamine  (cytosol)
   Genes: NC_011144_1_765950_764532